flavin biosynthesis II (archaea) in an organism or community that the file does not name
Subsystem of L_lactis_NZ9000 (DriesClose/Validation-PaRMMoSaHN), a genome-scale metabolic model of an organism or community that the file does not name. It holds 7 reactions and 5 genes.

- ATP + FMN ⇌ PPi + FAD in the cytosol. ATP:FMN adenylyltransferase (EC 2.7.7.2), encoded by KDHFCO_07465. KEGG R00161; MetaNetX MNXR95501.
- H2O + H+ + 2,5-Diamino-6-(5'-phosphoribosylamino)-4-pyrimidineone → NH3 + 5-Amino-6--5-phosphoribosylaminouracil in the cytosol. 2,5-Diamino-6-hydroxy-4-(5-phosphoribosylamino)-pyrimidine 2-aminohydrolase (EC 3.5.4.26), encoded by KDHFCO_07955. KEGG R03459; MetaNetX MNXR97435.
- D-Ribulose5-phosphate → H+ + Formate + 3-4-dihydroxy-2-butanone4-phosphate in the cytosol. D-ribulose 5-phosphate formate-lyase (L-3,4-dihydroxybutan-2-one 4-phosphate-forming) (EC 4.1.99.12), encoded by KDHFCO_07945. KEGG R07281; MetaNetX MNXR97178.
- 4--1-D-Ribitylamino-5-aminouracil + 3-4-dihydroxy-2-butanone4-phosphate ⇌ 2 H2O + Phosphate + H+ + 6-7-Dimethyl-8--1-D-ribityllumazine in the cytosol. 5-amino-6-(D-ribitylamino)uracil butanedionetransferase (EC 2.5.1.78), encoded by KDHFCO_07940. KEGG R04457; MetaNetX MNXR97501.
- H+ + 2 6-7-Dimethyl-8--1-D-ribityllumazine → Riboflavin + 4--1-D-Ribitylamino-5-aminouracil in the cytosol. 6,7-Dimethyl-8-(1-D-ribityl)lumazine:6,7-dimethyl-8-(1-D-ribityl)lumazine 2,3-butanediyltransferase (EC 2.5.1.9), encoded by KDHFCO_07950. KEGG R00066; MetaNetX MNXR103430.
- H2O + H+ + 2,5-diamino-6-ribitylamino-4(3H)-pyrimidinone 5'-phosphate → NH3 + 5-Amino-6--5-phosphoribitylaminouracil in the cytosol. 2,5-diamino-6-ribitylamino-4(3H)-pyrimidinone 5'-phosphate deaminase (EC 3.5.4.26), encoded by KDHFCO_07955. KEGG R09377; MetaNetX MNXR112805.
- H2O + 5-Amino-6--5-phosphoribitylaminouracil → Phosphate + 4--1-D-Ribitylamino-5-aminouracil in the cytosol. pyrimidine phosphatase (EC 3.1.3.104), no gene assigned. KEGG R07280; MetaNetX MNXR96145.